Methane metabolism in Loigolactobacillus backii
Subsystem of Lactobacillus backii strain L101 (Tjmoutinho/Lactobacillus), a genome-scale metabolic model of Loigolactobacillus backii. It holds 3 reactions and 6 genes.
The model file names no subsystems; reactions are grouped by the subsystem or pathway that their identifiers have in BiGG, VMH, KEGG or MetaCyc, so a group may be only a fragment of its pathway.

1. ATP:D-fructose-6-phosphate 1-phosphotransferase (rxn00545_c), EC 2.7.1.11
   ATP + D-fructose-6-phosphate <=> ADP + H+ + D-fructose-1,6-bisphosphate  (cytosol)
   Genes: 375175__SBML_DOTUSBML_DOT__peg_._2396 or (375175__SBML_DOTUSBML_DOT__peg_._1831 or 375175__SBML_DOTUSBML_DOT__peg_._2138)

2. D-Fructose-1,6-bisphosphate 1-phosphohydrolase (rxn00549_c), EC 3.1.3.11
   H2O + D-fructose-1,6-bisphosphate => Phosphate + D-fructose-6-phosphate  (cytosol)
   Genes: 375175__SBML_DOTUSBML_DOT__peg_._999 or 375175__SBML_DOTUSBML_DOT__peg_._1131

3. D-fructose-1,6-bisphosphate D-glyceraldehyde-3-phosphate-lyase (glycerone-phosphate-forming) (rxn00786_c), EC 4.1.2.13
   D-fructose-1,6-bisphosphate <=> Glycerone-phosphate + Glyceraldehyde3-phosphate  (cytosol)
   Genes: 375175__SBML_DOTUSBML_DOT__peg_._2136

Genes: 375175__SBML_DOTUSBML_DOT__peg_._2396, 375175__SBML_DOTUSBML_DOT__peg_._1831, 375175__SBML_DOTUSBML_DOT__peg_._2138, 375175__SBML_DOTUSBML_DOT__peg_._999, 375175__SBML_DOTUSBML_DOT__peg_._1131, 375175__SBML_DOTUSBML_DOT__peg_._2136